Mycolic acid biosynthesis - Rhodococcus sp. RCBS9
KEGG pathway rhrc00074
Organism: Rhodococcus sp. RCBS9 (Prokaryotes > Bacteria > Actinomycetota > Rhodococcus)
The steps and any description are KEGG's general ones. This genome's genes are matched to them by orthology.
Only part of this genome's gene assignments is listed here.
Class: Metabolism > Lipid metabolism

## Meromycolic acid biosynthesis, initiation and elongation FAS II (KasA) (module M00885, complete in this genome)
1. Acetyl-CoA => Malonyl-CoA. Reaction R00742.
2. Malonyl-CoA + Acyl-carrier protein => Malonyl-[acyl-carrier protein]. Reaction R01626.
3. Long-chain acyl-CoA + Malonyl-[acyl-carrier protein] => Long-chain 3-oxoacyl-[acyl-carrier protein]. Reaction R13257.
4. From the product of step 2: Long-chain acyl-[acyl-carrier protein] + Malonyl-[acyl-carrier protein] => Long-chain 3-oxoacyl-[acyl-carrier protein]. Long-chain acyl-[acyl-carrier protein] + Malonyl-[acyl-carrier protein] <=> Long-chain 3-oxoacyl-[acyl-carrier protein] + CO2 + Acyl-carrier protein (R13258, EC 2.3.1.293). Catalysed by meromycolic acid 3-oxoacyl-[acyl-carrier protein] synthase I: P0M12_29865.
5. Long-chain 3-oxoacyl-[acyl-carrier protein] => Long-chain (3R)-3-hydroxyacyl-[acyl-carrier protein]. Long-chain (3R)-3-hydroxyacyl-[acyl-carrier protein] + NADP+ <=> Long-chain 3-oxoacyl-[acyl-carrier protein] + NADPH + H+ (R13259, EC 1.1.1.-). Catalysed by meromycolic acid 3-oxoacyl-[acyl-carrier protein] reductase: fabG1 (P0M12_27080).
6. Long-chain (3R)-3-hydroxyacyl-[acyl-carrier protein] => Long-chain trans-2-enoyl-[acyl-carrier protein]. Long-chain (3R)-3-hydroxyacyl-[acyl-carrier protein] <=> Long-chain trans-2-enoyl-[acyl-carrier protein] + H2O (R13260, EC 4.2.1.-). Catalysed by meromycolic acid (3R)-3-hydroxyacyl-[acyl-carrier protein] dehydratase HadA: hadA (P0M12_20925); meromycolic acid (3R)-3-hydroxyacyl-[acyl-carrier protein] dehydratase HadB: hadB (P0M12_20930).
7. Long-chain trans-2-enoyl-[acyl-carrier protein] => Long-chain acyl-[acyl-carrier protein]. Long-chain acyl-[acyl-carrier protein] + NAD+ <=> Long-chain trans-2-enoyl-[acyl-carrier protein] + NADH + H+ (R13261, EC 1.3.1.118). Catalysed by meromycolic acid enoyl-[acyl-carrier protein] reductase: inhA (P0M12_27085).
8. From the product of step 2: Very-long-chain acyl-[acyl-carrier protein] + Malonyl-[acyl-carrier protein] => Very-long-chain 3-oxoacyl-[acyl-carrier protein]. Very-long-chain acyl-[acyl-carrier protein] + Malonyl-[acyl-carrier protein] <=> Very-long-chain 3-oxoacyl-[acyl-carrier protein] + CO2 + Acyl-carrier protein (R13262, EC 2.3.1.293). Catalysed by meromycolic acid 3-oxoacyl-[acyl-carrier protein] synthase I: P0M12_29865.
9. Very-long-chain 3-oxoacyl-[acyl-carrier protein] => Very-long-chain (3R)-3-hydroxyacyl-[acyl-carrier protein]. Very-long-chain (3R)-3-hydroxyacyl-[acyl-carrier protein] + NADP+ <=> Very-long-chain 3-oxoacyl-[acyl-carrier protein] + NADPH + H+ (R13263, EC 1.1.1.-). Catalysed by meromycolic acid 3-oxoacyl-[acyl-carrier protein] reductase: fabG1.
10. Very-long-chain (3R)-3-hydroxyacyl-[acyl-carrier protein] => Very-long-chain trans-2-enoyl-[acyl-carrier protein]. Very-long-chain (3R)-3-hydroxyacyl-[acyl-carrier protein] <=> Very-long-chain trans-2-enoyl-[acyl-carrier protein] + H2O (R13264, EC 4.2.1.-). Catalysed by meromycolic acid (3R)-3-hydroxyacyl-[acyl-carrier protein] dehydratase HadA: hadA; meromycolic acid (3R)-3-hydroxyacyl-[acyl-carrier protein] dehydratase HadB: hadB.
11. Very-long-chain trans-2-enoyl-[acyl-carrier protein] => Very-long-chain acyl-[acyl-carrier protein]. Very-long-chain acyl-[acyl-carrier protein] + NAD+ <=> Very-long-chain trans-2-enoyl-[acyl-carrier protein] + NADH + H+ (R13265, EC 1.3.1.118). Catalysed by meromycolic acid enoyl-[acyl-carrier protein] reductase: inhA.
12. From the product of step 2: Ultra-long-chain mono-unsaturated acyl-[acyl-carrier protein] + Malonyl-[acyl-carrier protein] => Ultra-long-chain mono-unsaturated 3-oxo-fatty acyl-[acyl-carrier protein]. Ultra-long-chain mono-unsaturated acyl-[acyl-carrier protein] + Malonyl-[acyl-carrier protein] <=> Ultra-long-chain mono-unsaturated 3-oxo-fatty acyl-[acyl-carrier protein] + CO2 + Acyl-carrier protein (R13266, EC 2.3.1.293). Catalysed by meromycolic acid 3-oxoacyl-[acyl-carrier protein] synthase I: P0M12_29865.
13. Ultra-long-chain mono-unsaturated 3-oxo-fatty acyl-[acyl-carrier protein] => Ultra-long-chain mono-unsaturated (3R)-3-hydroxyacyl-[acyl-carrier protein]. Ultra-long-chain mono-unsaturated (3R)-3-hydroxyacyl-[acyl-carrier protein] + NADP+ <=> Ultra-long-chain mono-unsaturated 3-oxo-fatty acyl-[acyl-carrier protein] + NADPH + H+ (R13267, EC 1.1.1.-). Catalysed by meromycolic acid 3-oxoacyl-[acyl-carrier protein] reductase: fabG1.
14. Ultra-long-chain mono-unsaturated (3R)-3-hydroxyacyl-[acyl-carrier protein] => Ultra-long-chain mono-unsaturated trans-2-enoyl-[acyl-carrier protein]. Ultra-long-chain mono-unsaturated (3R)-3-hydroxyacyl-[acyl-carrier protein] <=> Ultra-long-chain mono-unsaturated trans-2-enoyl-[acyl-carrier protein] + H2O (R13268, EC 4.2.1.-). Catalysed by meromycolic acid (3R)-3-hydroxyacyl-[acyl-carrier protein] dehydratase HadA: hadA; meromycolic acid (3R)-3-hydroxyacyl-[acyl-carrier protein] dehydratase HadB: hadB.
15. Ultra-long-chain mono-unsaturated trans-2-enoyl-[acyl-carrier protein] => Ultra-long-chain mono-unsaturated acyl-[acyl-carrier protein]. Ultra-long-chain mono-unsaturated acyl-[acyl-carrier protein] + NAD+ <=> Ultra-long-chain mono-unsaturated trans-2-enoyl-[acyl-carrier protein] + NADH + H+ (R13269, EC 1.3.1.118). Catalysed by meromycolic acid enoyl-[acyl-carrier protein] reductase: inhA.

## Further reactions
* Ultra-long-chain di-unsaturated 3-oxo-fatty acyl-[acyl-carrier protein] => Ultra-long-chain di-unsaturated (3R)-3-hydroxyacyl-[acyl-carrier protein]. Ultra-long-chain di-unsaturated (3R)-3-hydroxyacyl-[acyl-carrier protein] + NADP+ <=> Ultra-long-chain di-unsaturated 3-oxo-fatty acyl-[acyl-carrier protein] + NADPH + H+ (R13271, EC 1.1.1.-). Catalysed by meromycolic acid 3-oxoacyl-[acyl-carrier protein] reductase: fabG1.
* Ultra-long-chain di-unsaturated (3R)-3-hydroxyacyl-[acyl-carrier protein] => Ultra-long-chain di-unsaturated trans-2-enoyl-[acyl-carrier protein]. Ultra-long-chain di-unsaturated (3R)-3-hydroxyacyl-[acyl-carrier protein] <=> Ultra-long-chain di-unsaturated trans-2-enoyl-[acyl-carrier protein] + H2O (R13272, EC 4.2.1.-). Catalysed by meromycolic acid (3R)-3-hydroxyacyl-[acyl-carrier protein] dehydratase HadB: hadB.
* Ultra-long-chain di-unsaturated trans-2-enoyl-[acyl-carrier protein] => Ultra-long-chain di-unsaturated acyl-[acyl-carrier protein]. Ultra-long-chain di-unsaturated acyl-[acyl-carrier protein] + NAD+ <=> Ultra-long-chain di-unsaturated trans-2-enoyl-[acyl-carrier protein] + NADH + H+ (R13273, EC 1.3.1.118). Catalysed by meromycolic acid enoyl-[acyl-carrier protein] reductase: inhA.
* Meromycolic acid => Meromycoloyl-[acp Pks13]. ATP + Meromycolic acid + Acyl-carrier protein <=> AMP + Diphosphate + Meromycoloyl-[acp Pks13] (R13274, EC 6.2.1.-). Catalysed by fatty acyl-AMP ligase FadD32: fadD32 (P0M12_13240).

## Other genes on the map
* pks13 (P0M12_13245): polyketide synthase 13 [K12437]

## Modules complete in this genome
* Mycolic acid biosynthesis, meromycolic acid + alpha-carboxyacyl-CoA + trehalose => TMM => TDM/mAGP/GMM (M00887)
* Meromycolic acid biosynthesis, initiation and elongation FAS II (KasA) (M00885)
